Organism: Mus musculus
Category: Metabolite Pathway / Metabolic
Propagated by homology from PW017633

Reactions among these elements:
1. Dihydroxyacetone phosphate + NADH => Glycerol 3-phosphate + NAD; enzyme: Glycerol-3-phosphate dehydrogenase [NAD(+)], cytoplasmic (Gpd1)
2. Tetradecanoyl-CoA  + Glycerol 3-phosphate => Coenzyme A + LysoPA(14:0/0:0); enzyme: Glycerol-3-phosphate acyltransferase (Gpam), glycerol-3-phosphate acyltransferase
3. LysoPA(14:0/0:0) + Osbondoyl-CoA => Coenzyme A + PA(14:0/22:5(4Z,7Z,10Z,13Z,16Z)); enzyme: 1-Acyl-sn-glycerol-3-phosphate acyltransferase (Agpat2)
4. PA(14:0/22:5(4Z,7Z,10Z,13Z,16Z)) + Water => DG(14:0/22:5(4Z,7Z,10Z,13Z,16Z)/0:0) + Phosphate; enzyme: Phosphatidate phosphatase (Lpin1)
5. DG(14:0/22:5(4Z,7Z,10Z,13Z,16Z)/0:0) + Eicosapentaenoyl-CoA => TG(14:0/22:5(4Z,7Z,10Z,13Z,16Z)/20:5(5Z,8Z,11Z,14Z,17Z)) + Coenzyme A; enzyme: Diacylglycerol O-acyltransferase

Proteins:
Glycerol-3-phosphate dehydrogenase [NAD(+)], cytoplasmic (Gpd1, P13707)

Metabolites:
Coenzyme A; DG(14:0/22:5(4Z,7Z,10Z,13Z,16Z)/0:0); Dihydroxyacetone phosphate; Eicosapentaenoyl-CoA; Glycerol 3-phosphate; Hydrogen Ion; LysoPA(14:0/0:0); NAD; NADH; Osbondoyl-CoA; PA(14:0/22:5(4Z,7Z,10Z,13Z,16Z)); Phosphate; Tetradecanoyl-CoA ; TG(14:0/22:5(4Z,7Z,10Z,13Z,16Z)/20:5(5Z,8Z,11Z,14Z,17Z)); Water

Description:
A triglyceride (TG, triacylglycerol, TAG, or triacylglyceride) is an ester derived from glycerol and three fatty acids. Triglycerides are the main constituents of body fat in humans and other animals, as well as vegetable fat. They are also present in the blood to enable the bidirectional transference of adipose fat and blood glucose from the liver, and are a major component of human skin oils. (Wikipedia) De novo biosynthesis of triglycerides is also known as the phosphatidic acid pathway, and it is mainly associated with the liver and adipose tissue. All membrane-localized enzymes are coloured dark green in the image. First, dihydroxyacetone phosphate (or glycerone phosphate) from glycolysis is used by the cytosolic enzyme glycerol-3-phosphate dehydrogenase [NAD(+)] to synthesize sn-glycerol 3-phosphate. Second, the mitochondrial outer membrane enzyme glycerol-3-phosphate acyltransferase esterifies an acyl-group to the sn-1 position of sn-glycerol 3-phosphate to form 1-acyl-sn-glycerol 3-phosphate (lysophosphatidic acid or LPA). The next three steps are localized to the endoplasmic reticulum membrane. The enzyme 1-acyl-sn-glycerol-3-phosphate acyltransferase converts LPA into phosphatidic acid (1,2-diacyl-sn-glycerol 3-phosphate) by esterifying an acyl-group to the sn-2 position of the glycerol backbone. Next, magnesium-dependent phosphatidate phosphatase catalyzes the conversion of phosphatidic acid into diacylglycerol. Last, the enzyme diacylglycerol O-acyltransferase synthesizes triacylglycerol from diacylglycerol and a fatty acyl-CoA.

References:
PMID 3027100, PMID 3755721, PMID 3015943, PMID 1721057, PMID 16682971, PMID 16141072, PMID 9299423, PMID 14656967, PMID 15367102, PMID 11792863, PMID 11138012, PMID 9789033

Pathway: De Novo Triacylglycerol Biosynthesis TG(14:0/22:5(4Z,7Z,10Z,13Z,16Z)/20:5(5Z,8Z,11Z,14Z,17Z)) (SMP0132147, PW133815)